Inositol phosphate metabolism in an organism or community that the file does not name
Subsystem of workspaceWorkingMsiModel25Aug (franciscozorrilla/Chalmers-iGEM2018), a genome-scale metabolic model of an organism or community that the file does not name. It holds 54 reactions.

reaction | equation | compartment | EC | gene rule | PMID
HMR_0663 | m02040c + m02750c → m00237c + m02173c | several | 3.1.4.11 | - | -
HMR_4308 | m02173c → m01968c | several | 5.5.1.4 | - | -
HMR_6572 | m01968c → m00529c | several | 5.5.1.4 | - | -
HMR_6571 | m00529c + m02040c → m02171c + m02751c | several | 3.1.3.25 | - | -
HMR_6540 | m02040c + m02173c → m02171c + m02751c | several | 3.1.3.25 | - | -
HMR_6542 | m01371c + m02750c → m00552c + m01285c | several | 2.7.1.137 | - | -
HMR_6543 | m00552c + m02040c → m02750c + m02751c | several | 3.1.3.64 | - | -
HMR_6546 | m01371c + m02750c → m00553c + m01285c | several | 2.7.1.67 | - | -
HMR_6547 | m00553c + m02040c → m02750c + m02751c | several | 3.1.3.- | - | -
HMR_6579 | m01371c + m02750c → m00554c + m01285c | several | 2.7.1.68 | - | -
HMR_6554 | m00554c + m01371c → m01285c + m02736c | several | 2.7.1.149 | - | -
HMR_6575 | m00521c + m01285c ⇌ m00527c + m01371c | several | 2.7.1.134 | - | -
HMR_6544 | m00552c + m01371c → m00555c + m01285c | several | 2.7.1.150 | - | -
HMR 6545 | m00555c + m02040c → m00552c + m02751c | several | 3.1.3.- | - | -
HMR_8813 | m00552c + m01371c → m00551c + m01285c | several | 2.7.1.68 | - | -
1-Phosphatidyl-1D-Myo-Inositol-3, 4-Bisphosphate 4-Phosphohydrolase | m00551c + m02040c → m00552c + m02751c | several | 3.1.3.66 | - | -
HMR_8815 | m00552c + m01371c → m01285c + m02735c | several | 2.7.1.68 | - | -
HMR_6591 | m02040c + m02735c → m00554c + m02751c | several | 3.1.3.- | - | -
Phosphatidylinositol-3, 4, 5-Trisphosphate 3-Phosphatase | m00554c + m02040c → m02750c + m02751c | several | 3.1.3.67 | - | -
HMR_8832 | m02040c + m02750c → m00240c + m02173c | several | 3.1.4.11 | - | -
HMR_6587 | m00554c + m01371c → m00555c + m01285c | several | 2.7.1.137 | - | -
HMR_8824 | m00554c + m01371c → m01285c + m02735c | several | 2.7.1.137 | - | -
1-Phosphatidylinositol-4-Phosphate 5-Kinase | m01371c + m02735c → m01285c + m02734c | several | 2.7.1.68 | - | -
HMR_6556 | m02040c + m02734c → m02736c + m02751c | several | 3.1.3.67 | - | -
HMR_6552 | m02040c + m02736c → m00553c + m02751c | several | 3.1.3.36 | - | -
HMR_6548 | m00553c + m01371c → m00551c + m01285c | several | 2.7.1.154 | - | -
Phosphatidylinositol-3, 4, 5-Trisphosphate 3-Phosphatase | m00551c + m02040c → m00553c + m02751c | several | 3.1.3.67 | - | -
HMR_6551 | m00553c + m01371c → m01285c + m02736c | several | 2.7.1.68 | - | -
HMR_6553 | m02040c + m02736c → m00554c + m02751c | several | 3.1.3.78 | - | -
HMR_6555 | m01371c + m02736c → m01285c + m02734c | several | 2.7.1.153 | - | -
HMR_6557 | m02040c + m02734c → m00551c + m02751c | several | 3.1.3.- | - | -
HMR_6592 | m00551c + m01371c → m01285c + m02734c | several | 2.7.1.68 | - | -
Phosphatidylinositol-3, 4, 5-Trisphosphate 3-Phosphatase | m02040c + m02734c → m02735c + m02751c | several | 3.1.3.67 | - | -
HMR_6559 | m02040c + m02736c → m00240c + m01718c | several | 3.1.4.11 | - | -
HMR_6560 | m01718c + m02040c → m00526c + m02751c | several | 3.1.3.56 | - | -
HMR_6561 | m00526c + m02040c → m00530c + m02751c | several | 3.1.3.57 | - | -
HMR_6562 | m00530c + m02040c → m02171c + m02751c | several | 3.1.3.25 | - | -
HMR_6563 | m01371c + m01718c → m00522c + m01285c | several | 2.7.1.127, 2.7.1.151 | - | -
HMR_6564 | m00522c + m02040c → m01718c + m02751c | several | 3.1.3.62 | - | -
HMR_6573 | m01371c + m01718c → m00525c + m01285c | several | 2.7.1.151 | - | -
HMR_6574 | m00525c + m01371c → m00521c + m01285c | several | 2.7.1.151 | - | -
HMR_6576 | m00521c + m01371c → m01285c + m02492c | several | 2.7.1.158 | - | -
HMR_7652 | m01371c + m02492c → m01133c + m01285c | several | 2.7.4.21 | - | -
HMR_7654 | m01133c + m02040c → m02492c + m02751c | several | 2.7.4.21, 3.6.1.52 | - | -
HMR_7656 | m01133c + m01371c → m00531c + m01285c | several | 2.7.4.24 | - | -
HMR_8835 | m00531c + 2 m02040c → m00521c + m02751c + m02759c | several | 2.7.4.21 | - | -
HMR_6565 | m00522c + m02040c → m00524c + m02751c | several | 3.1.3.56, 3.1.3.86 | - | -
HMR_6566 | m00524c + m01371c → m00522c + m01285c | several | 2.7.1.159 | - | -
HMR_8799 | m00522c + m01371c → m00521c + m01285c | several | 2.7.1.151 | - | -
HMR_6567 | m00524c + m01371c → m00523c + m01285c | several | 2.7.1.159 | - | -
HMR_6568 | m00523c + m01371c → m00521c + m01285c | several | 2.7.1.140, 2.7.1.151 | - | -
HMR_6569 | m00524c + m02040c → m00528c + m02751c | several | 3.1.3.57 | - | -
HMR_6570 | m00528c + m02040c → m00529c + m02751c | several | 3.1.3.66 | - | -
HMR_8822 | m00553c + m02040c → m00240c + m00526c | several | 3.1.4.11 | - | -